Burkholderia.gladioli_10_model (LanCong07/maize): Alternate Carbon and Nitrogen source, Amines and Polyamines Metabolism
Organism: Burkholderia gladioli
4 reactions and 1 gene.
The model file names no subsystems; reactions are grouped by the subsystem or pathway that their identifiers have in BiGG, VMH, KEGG or MetaCyc, so a group may be only a fragment of its pathway.

- Creatinine + H2O + H+ → N Methylhydantoin + Ammonium in the cytosol. Creatinine iminohydrolase, no gene assigned.
- ATP + 2 H2O + N Methylhydantoin → N Carbamoylsarcosine + ADP + 2 H+ + Phosphate in the cytosol. N methylhydantoinase  ATP hydrolysing, no gene assigned.
- N Carbamoylsarcosine + H2O + 2 H+ → CO2 + Ammonium + Sarcosine in the cytosol. N carbamoylsarcosine amidohydrolase, no gene assigned.
- O2 + Sarcosine + 5,6,7,8-Tetrahydrofolate → Glycine + Hydrogen peroxide + 5,10-Methylenetetrahydrofolate in the cytosol. Sarcosine oxidase  tetrahydrofolate dependent, encoded by bin1_SPAdes_re_assembly_contigs_fa_4.